One subsystem of Gut microbiome atlas model msp_1356, a genome-scale metabolic model of Anaeromassilibacillus sp. An250 (metagenomic species pangenome msp_1356): 3 reactions.
The model file names no subsystems; reactions are grouped by the subsystem or pathway that their identifiers have in BiGG, VMH, KEGG or MetaCyc, so a group may be only a fragment of its pathway.

- L-Glutamate <-> D-Glutamate in the cytosol. L-Glutamate racemase (EC 5.1.1.3), no gene assigned.
- ATP + D-Glutamate + UDP-N-acetylmuramoyl-L-alanine -> ADP + Phosphate + H+ + UDP-N-acetylmuramoyl-L-alanyl-D-glutamate in the cytosol. UDP-N-acetylmuramoyl-L-alanine:D-glutamate ligase(ADP-forming) (EC 6.3.2.9), no gene assigned.
- ATP + L-Alanine + UDP-MurNAc -> ADP + Phosphate + H+ + UDP-N-acetylmuramoyl-L-alanine in the cytosol. UDP-N-acetylmuramate:L-alanine ligase (ADP-forming) (EC 6.3.2.8), no gene assigned.

Subsystem: D-Glutamine and D-glutamate metabolism